One subsystem of PS_utrecht_gapfilled_RCH2-itaconate (NJPBioInfoProjects/bf768_final_project_psimiae_database), a genome-scale metabolic model of an organism or community that the file does not name: 16 reactions and 4 genes.
The model file names no subsystems; reactions are grouped by the subsystem or pathway that their identifiers have in BiGG, VMH, KEGG or MetaCyc, so a group may be only a fragment of its pathway.

1. (R)-3-Hydroxytetradecanoly-[acyl-carrier-protein]:UDP-N-acetyl-glucosamine 3-O-(3-hydroxytetradecanoyl)transferase, EC 2.3.1.129
   UDP-N-acetylglucosamine + H+ + HMA -> UDP-3-O-(beta-hydroxymyristoyl)-N-acetylglucosamine + ACP  (cytosol)
   Genes: PS417_02105 and PS417_24515 and PS417_02110 and PS417_21435
   Rhea 13926, 13928; KEGG R04567; MetaNetX MNXR105028

2. UDP-3-O-[(3R)-3-hydroxymyristoyl]-N-acetylglucosamine amidohydrolase, EC 3.5.1.108
   H2O + UDP-3-O-(beta-hydroxymyristoyl)-N-acetylglucosamine -> UDP-3-O-(beta-hydroxymyristoyl)-D-glucosamine + Acetate  (cytosol)
   Rhea 25212, 25210; KEGG R04587; MetaNetX MNXR138918, MNXR142041

3. (3R)-3-hydroxymyristoyl-[acyl-carrier protein]:UDP-3-O-[(3R)-3-hydroxymyristoyl]-alpha-D-glucosamine N-acetyltransferase, EC 2.3.1.191
   HMA + UDP-3-O-(beta-hydroxymyristoyl)-D-glucosamine -> UDP-2,3-bis(3-hydroxytetradecanoyl)glucosamine + ACP  (cytosol)
   Rhea 17820, 17818; KEGG R04550; MetaNetX MNXR138889, MNXR105007

4. UDP-2,3-bis[(3R)-3-hydroxymyristoyl]-alpha-D-glucosamine 2,3-bis[(3R)-3-hydroxymyristoyl]-beta-D-glucosaminyl 1-phosphate phosphohydrolase, EC 3.6.1.54
   H2O + UDP-2,3-bis(3-hydroxytetradecanoyl)glucosamine -> 2 H+ + Lipid X + UMP  (cytosol)
   Rhea 25214, 25216; KEGG R04549; MetaNetX MNXR105170

5. UDP-2,3-bis(3-hydroxytetradecanoyl)glucosamine:2,3-bis-(3-hydroxytetradecanoyl)-alpha-D-glucosaminyl-1-phosphate 2,3-bis(3-hydroxytetradecanoyl)-glucosaminyltransferase, EC 2.4.1.182
   UDP-2,3-bis(3-hydroxytetradecanoyl)glucosamine + Lipid X -> UDP + Lipid A disaccharide  (cytosol)
   Rhea 22671, 22669; KEGG R04606; MetaNetX MNXR101119

6. ATP:2,3,2',3'-tetrakis(3-hydroxytetradecanoyl)-D-glucosaminyl-beta-D-1,6-glucosaminyl-alpha-phosphate 4-O'-phosphotransferase, EC 2.7.1.130
   Lipid A disaccharide + ATP -> ADP + H+ + Lipid IV(A)  (cytosol)
   Rhea 20701, 20703; KEGG R04657; MetaNetX MNXR104762

7. CMP-3-deoxy-D-manno-oct-2-ulosonate:lipid IVA 3-deoxy-D-manno-oct-2-ulosonate transferase, EC 2.4.99.12
   Lipid IV(A) + CMP-KDO -> H+ + KDO-lipid IV(A) + CMP  (cytosol)
   Rhea 28067, 28069; KEGG R04658; MetaNetX MNXR101683

8. CMP-3-deoxy-D-manno-oct-2-ulosonate:(KDO)-lipid IVA 3-deoxy-D-manno-oct-2-ulosonate transferase, EC 2.4.99.13
   KDO-lipid IV(A) + CMP-KDO -> CMP + H+ + kdo2-lipid iva  (cytosol)
   Rhea 28065, 28063; KEGG R06285, R05074; MetaNetX MNXR101684

9. Endotoxin Synthesis (lauroyl transferase), EC 2.3.1.-, 2.3.1.241
   kdo2-lipid iva + Dodecanoyl-ACP -> ACP + Lauroyl-KDO2-lipid IV(A)  (cytosol)
   Rhea 28445, 28443; KEGG R05146; MetaNetX MNXR116017, MNXR109353

10. Endotoxin Synthesis (myristoyl transferase), EC 2.3.1.-
   Lauroyl-KDO2-lipid IV(A) + Myristoyl-ACP -> kdo2-lipid a + ACP  (cytosol)
   Rhea 28441; KEGG R05075; MetaNetX MNXR109301

11. CTP:3-deoxy-D-manno-octulosonate cytidylyltransferase, EC 2.7.7.38
   KDO + CTP -> H+ + PPi + CMP-KDO  (cytosol)
   Rhea 23449, 23451; KEGG R03351; MetaNetX MNXR108111

12. D-glycero-beta-D-manno-heptose-7-phosphate aldose-ketose-isomerase, EC 5.3.1.28
   Sedoheptulose7-phosphate -> D-Glycero-D-manno-heptose7-phosphate  (cytosol)
   Rhea 27492; KEGG R09768, R05645; MetaNetX MNXR139387, MNXR104235

13. ATP:D-glycero-beta-D-manno-heptose 7-phosphate 1-phosphotransferase, EC 2.7.1.167
   D-Glycero-D-manno-heptose7-phosphate + ATP -> D-Glycero-D-manno-heptose1-7-bisphosphate + H+ + ADP  (cytosol)
   Rhea 27476; KEGG R05646; MetaNetX MNXR139388, MNXR109732

14. D-glycero-beta-D-manno-heptose 1,7-bisphosphate 7-phosphohydrolase, EC 3.1.3.82
   H2O + D-Glycero-D-manno-heptose1-7-bisphosphate -> D-Glycero-D-manno-heptose1-phosphate + Phosphate  (cytosol)
   Rhea 28521, 28519; KEGG R05647; MetaNetX MNXR109733, MNXR142081

15. ATP:D-glycero-beta-D-manno-heptose 1-phosphate adenylyltransferase, EC 2.7.7.70
   D-Glycero-D-manno-heptose1-phosphate + ATP -> ADP-D-glycero-D-manno-heptose + PPi  (cytosol)
   Rhea 27466, 27468; KEGG R05644; MetaNetX MNXR100378, MNXR138483

16. ADP-D-glycero-D-manno-heptose 6-epimerase, EC 5.1.3.20
   ADP-D-glycero-D-manno-heptose -> ADP-L-glycero-D-manno-heptose  (cytosol)
   Rhea 17578, 17580; KEGG R05176; MetaNetX MNXR95551

Subsystem: Lipopolysaccharide biosynthesis